1163741.3 (emmamglass/PATHGENN): Pantothenate and CoA biosynthesis
Organism: Helicobacter pylori Shi169
10 reactions and 7 genes.
The model file names no subsystems; reactions are grouped by the subsystem or pathway that their identifiers have in BiGG, VMH, KEGG or MetaCyc, so a group may be only a fragment of its pathway.
The model names genes by KEGG entries, such as hhq:HPSH169_04410. These are probably homologs, not this organism's own genes.

reaction | equation | compartment | EC | gene rule | PMID
ATP:pantothenate 4'-phosphotransferase | Pantetheine + ATP ⇌ Phosphopantetheine + ADP + H+ | cytosol | 2.7.1.33, 2.7.1.34 | hhq:HPSH169_04410 | -
Pantetheine-Phosphate Adenylyltransferase | ATP + Phosphopantetheine → PPi + Dephospho-CoA | cytosol | 2.7.7.3 | hhq:HPSH169_07265 | -
Dephospho-Coa Kinase | Dephospho-CoA + ATP → ADP + CoA + H+ | cytosol | 2.7.1.24 | hhq:HPSH169_04255 | -
ATP:pantothenate 4'-phosphotransferase | PAN + ATP ⇌ 4-phosphopantothenate + ADP + H+ | cytosol | 2.7.1.33 | hhq:HPSH169_04410 | -
(R)-4'-Phosphopantothenate:L-Cysteine Ligase | 4-phosphopantothenate + CTP + L-Cysteine → PPi + CMP + 2 H+ + (R)-4'-Phosphopantothenoyl-L-cysteine | cytosol | 6.3.2.5 | hhq:HPSH169_04305 | -
ATP:pantothenate 4'-phosphotransferase | N-Pantothenoylcysteine + ATP ⇌ (R)-4'-Phosphopantothenoyl-L-cysteine + ADP + H+ | cytosol | 2.7.1.33 | hhq:HPSH169_04410 | -
N-[(R)-4'-Phosphopantothenoyl]-L-cysteine carboxy-lyase | (R)-4'-Phosphopantothenoyl-L-cysteine + H+ → CO2 + Phosphopantetheine | cytosol | 4.1.1.36 | hhq:HPSH169_04305 | -
CoA:apo-[acyl-carrier-protein] pantetheinephosphotransferase | apo-ACP + CoA ⇌ Adenosine 3-5-bisphosphate + ACP | cytosol | 2.7.8.-, 2.7.8.7 | hhq:HPSH169_04140 | -
2,3-Dihydroxy-3-Methylbutanoate:Nadp+ Oxidoreductase (Isomerizing) | ALCTT + NADPH + H+ ⇌ 2,3-Dihydroxy-isovalerate + NADP | cytosol | 1.1.1.86 | hhq:HPSH169_01835 | -
3-CH3-2-OXOBUTANOATE-OH-CH3-XFER-RXN | H2O + 3-Methyl-2-oxobutanoate + 5-10-Methylenetetrahydrofolate ⇌ 2-Dehydropantoate + Tetrahydrofolate | cytosol | 2.1.2.11 | hhq:HPSH169_02130 | -

Genes: hhq:HPSH169_04410, hhq:HPSH169_04140, hhq:HPSH169_04305, hhq:HPSH169_04255, hhq:HPSH169_01835, hhq:HPSH169_02130, hhq:HPSH169_07265